A KEGG organism pathway
Organism: Secondary endosymbiont of Heteropsylla cubana (Prokaryotes > Bacteria > Enterobacteria > unclassified aphid symbionts)
The steps and any description are KEGG's general ones. This genome's genes are matched to them by orthology.

Genes:
- A35E_00527: transcription-repair coupling factor Mfd [K03723; EC 5.6.2.4]
- A35E_00162: DNA polymerase I [K02335; EC 2.7.7.7]
- A35E_00023: DNA ligase, NAD-dependent [K01972; EC 6.5.1.2]

The pathway described above: Nucleotide excision repair - Secondary endosymbiont of Heteropsylla cubana
KEGG pathway sehc03420
Class: Genetic Information Processing > Replication and repair

Nucleotide excision repair (NER) is a mechanism to recognize and repair bulky DNA damage caused by compounds, environmental carcinogens, and exposure to UV-light. In humans hereditary defects in the NER pathway are linked to at least three diseases: xeroderma pigmentosum (XP), Cockayne syndrome (CS), and trichothiodystrophy (TTD). The repair of damaged DNA involves at least 30 polypeptides within two different sub-pathways of NER known as transcription-coupled repair (TCR-NER) and global genome repair (GGR-NER). TCR refers to the expedited repair of lesions located in the actively transcribed strand of genes by RNA polymerase II (RNAP II). In GGR-NER the first step of damage recognition involves XPC-hHR23B complex together with XPE complex (in prokaryotes, uvrAB complex). The following steps of GGR-NER and TCR-NER are similar.
